Path2Models BMID000000142309: Purine metabolism
Organism: Helicobacter cinaedi ATCC BAA-847
59 reactions and 39 genes.
The model assigns no subsystems; reactions are grouped by the KEGG pathway of their KEGG reaction, so a group may be only a fragment of its pathway. Arrows are two-way because the pipeline did not curate directions.

reaction | equation | compartment | EC | gene rule | PMID
ATP:D-ribose-5-phosphate diphosphotransferase | H(+) + AMP + 5-phosphoribosyl diphosphate <=> ATP + D-ribose 5-phosphate | intracellular | 2.7.6.1 | HCBAA847_1360 | -
D-Ribose 1,5-phosphomutase | alpha-D-ribose 1-phosphate(2-) <=> D-ribose 5-phosphate | intracellular | 5.4.2.2, 5.4.2.7 | HCBAA847_0326 | -
5-phosphoribosylamine:diphosphate phospho-alpha-D-ribosyltransferase (glutamate-amidating) | H2O + L-glutamine zwitterion + 5-phosphoribosyl diphosphate <=> diphosphate(3-) + 5-phosphonato-D-ribosylaminium(1-) + L-glutamate | intracellular | 2.4.2.14 | HCBAA847_1714 | -
Xanthosine-5'-phosphate:L-glutamine amido-ligase (AMP-forming) | H2O + 5'-xanthylate(2-) + ATP + L-glutamine zwitterion <=> 2 H(+) + diphosphate(3-) + GMP(3-) + AMP + L-glutamate | intracellular | 6.3.4.1, 6.3.5.2 | HCBAA847_0923 | -
5'-Phosphoribosylformylglycinamide:L-glutamine amido-ligase (ADP-forming) | H2O + ATP + L-glutamine zwitterion + N(2)-formyl-N(1)-(5-phospho-D-ribosyl)glycinamide(2-) <=> H(+) + 2-(Formamido)-N1-(5-prime-phosphoribosyl)acetamidine + ADP + L-glutamate + phosphate | intracellular | 6.3.5.3 | HCBAA847_1052 or HCBAA847_1244 or HCBAA847_1245 | -
2-(Formamido)-N1-(5-phosphoribosyl)acetamidine cyclo-ligase (ADP-forming) | H(+) + ATP + 2-(Formamido)-N1-(5-prime-phosphoribosyl)acetamidine <=> H(+) + 5-amino-1-(5-phosphonato-D-ribosyl)imidazol-3-ium + ADP + phosphate | intracellular | 6.3.3.1 | HCBAA847_2250 | -
Xanthosine-5'-phosphate:ammonia ligase (AMP-forming) | 2 H(+) + diphosphate(3-) + GMP(3-) + AMP <=> NH4(+) + 5'-xanthylate(2-) + ATP | intracellular | 6.3.4.1, 6.3.5.2 | HCBAA847_0923 | -
IMP:NAD+ oxidoreductase | H(+) + NADH(2-) + 5'-xanthylate(2-) <=> IMP(2-) + H2O + NAD(+) | intracellular | 1.1.1.205 | HCBAA847_0165 | -
IMP:L-aspartate ligase (GDP-forming) | H(+) + IMP(2-) + L-aspartate(1-) + GTP <=> 2 H(+) + GDP(2-) + N(6)-(1,2-dicarboxylatoethyl)-AMP(4-) + phosphate | intracellular | 6.3.4.4 | HCBAA847_2136 | -
N6-(1,2-dicarboxyethyl)AMP AMP-lyase (fumarate-forming) | AMP + fumarate(2-) <=> N(6)-(1,2-dicarboxylatoethyl)-AMP(4-) | intracellular | 4.3.2.2 | HCBAA847_0478 | -
2'-Deoxyguanosine 5'-diphosphate:oxidized-thioredoxin 2'-oxidoreductase | thioredoxin + GDP(2-) <=> thioredoxin disulfide + H2O + dGDP | intracellular | 1.17.4.1 | HCBAA847_0333 or HCBAA847_1083 | -
ATP:dGMP phosphotransferase | dGDP + ADP <=> ATP + dGMP(2-) | intracellular | 2.7.4.12, 2.7.4.8 | HCBAA847_2146 | -
2'-Deoxyguanosine 5'-monophosphate phosphohydrolase | H2O + dGMP(2-) <=> 2'-deoxyguanosine + phosphate | intracellular | 3.1.3.2, 3.1.3.31, 3.1.3.5, 3.1.3.6, 3.6.1.11 | HCBAA847_0548 | -
ATP:deoxyguanosine 5'-phosphotransferase | H(+) + dGMP(2-) + ADP <=> ATP + 2'-deoxyguanosine | intracellular | 2.7.1.113, 2.7.1.74 | HCBAA847_0548 | -
2'-Deoxyguanosine 5'-triphosphate diphosphohydrolase | H2O + dGTP(3-) <=> H(+) + diphosphate(3-) + dGMP(2-) | intracellular | 3.5.4.25, 3.6.1.-, 3.6.1.19, 3.6.1.23, 3.6.1.55, 3.6.1.56 | HCBAA847_1040 | -
ATP:polynucleotide adenylyltransferase | ATP + A 3'-phosphopolynucleotide <=> diphosphate(3-) + A 3'-phosphopolynucleotide | intracellular | 2.7.7.19, 2.7.7.48, 2.7.7.6 | HCBAA847_0370 or HCBAA847_0616 or HCBAA847_1733 | -
polyribonucleotide:phosphate adenylyltransferase | A 3'-phosphopolynucleotide + phosphate <=> A 3'-phosphopolynucleotide + ADP | intracellular | 2.7.7.8 | HCBAA847_0343 | -
polyribonucleotide:phosphate guanylyltransferase | A 3'-phosphopolynucleotide + phosphate <=> GDP(2-) + A 3'-phosphopolynucleotide | intracellular | 2.7.7.8 | HCBAA847_0343 | -
GTP:RNA guanylyltransferase (DNA-directed) | A 3'-phosphopolynucleotide + GTP <=> diphosphate(3-) + A 3'-phosphopolynucleotide | intracellular | 2.7.7.48, 2.7.7.6 | HCBAA847_0370 or HCBAA847_0616 or HCBAA847_1733 | -
Deoxyadenosine 5'-triphosphate:DNA deoxynucleotidyltransferase (DNA-directed) | diphosphate(3-) + DNA <=> dATP + DNA | intracellular | 2.7.7.7 | HCBAA847_0096 or HCBAA847_0170 or HCBAA847_0281 or HCBAA847_0414 or HCBAA847_0449 or HCBAA847_2227 or HCBAA847_2354 | -
ATP:dADP phosphotransferase | ATP + dADP <=> dATP + ADP | intracellular | 2.7.4.6 | HCBAA847_2092 | -
dATP:pyruvate 2-O-phosphotransferase | pyruvate + dATP <=> H(+) + dADP + phosphoenolpyruvate | intracellular | 2.7.1.40 | HCBAA847_2092 | -
2'-Deoxyadenosine 5'-diphosphate:oxidized-thioredoxin 2'-oxidoreductase | thioredoxin + ADP <=> thioredoxin disulfide + H2O + dADP | intracellular | 1.17.4.1 | HCBAA847_0333 or HCBAA847_1083 | -
ATP:dAMP phosphotransferase | dADP + ADP <=> ATP + dAMP | intracellular | 2.7.4.11, 2.7.4.3 | HCBAA847_0987 | -
2'-Deoxyadenosine 5'-monophosphate phosphohydrolase | H2O + dAMP <=> 2'-deoxyadenosine + phosphate | intracellular | 3.1.3.5 | HCBAA847_0548 | -
ATP:deoxyadenosine 5'-phosphotransferase | H(+) + dAMP + ADP <=> ATP + 2'-deoxyadenosine | intracellular | 2.7.1.74, 2.7.1.76 | HCBAA847_0548 | -
ATP:pyruvate 2-O-phosphotransferase | pyruvate + ATP <=> H(+) + ADP + phosphoenolpyruvate | intracellular | 2.7.1.40 | HCBAA847_2092 or HCBAA847_0400 or HCBAA847_1053 | -
GTP:pyruvate 2-O-phosphotransferase | H(+) + pyruvate + GTP <=> H(+) + GDP(2-) + phosphoenolpyruvate | intracellular | 2.7.1.40 | HCBAA847_2092 | -
ATP:GMP phosphotransferase | H(+) + GMP(3-) + ATP <=> GDP(2-) + ADP | intracellular | 2.7.4.8 | HCBAA847_2146 | -
ATP:GDP phosphotransferase | H(+) + GTP + ADP <=> ATP + GDP(2-) | intracellular | 2.7.4.6, 2.7.4.8 | HCBAA847_2092 | -
dGTP:pyruvate 2-O-phosphotransferase | pyruvate + dGTP(3-) <=> H(+) + dGDP + phosphoenolpyruvate | intracellular | 2.7.1.40 | HCBAA847_2092 | -
ATP:dGDP phosphotransferase | H(+) + ATP + dGDP <=> dGTP(3-) + ADP | intracellular | 2.7.4.6 | HCBAA847_2092 | -
Deoxyguanosine 5'-triphosphate:DNA deoxynucleotidyltransferase (DNA-directed) | diphosphate(3-) + DNA <=> dGTP(3-) + DNA | intracellular | 2.7.7.7 | HCBAA847_0096 or HCBAA847_0170 or HCBAA847_0281 or HCBAA847_0414 or HCBAA847_0449 or HCBAA847_2227 or HCBAA847_2354 | -
AMP:diphosphate phospho-D-ribosyltransferase | adenine + 5-phosphoribosyl diphosphate <=> diphosphate(3-) + AMP | intracellular | 2.4.2.7, 2.4.2.8 | HCBAA847_0723 | -
Inosine 5'-triphosphate pyrophosphohydrolase | H2O + ITP(3-) <=> H(+) + diphosphate(3-) + IMP(2-) | intracellular | 3.6.1.-, 3.6.1.19, 3.6.1.8 | HCBAA847_1040 | -
Inosine 5'-monophosphate phosphohydrolase | inosine + phosphate <=> IMP(2-) + H2O | intracellular | 3.1.3.1, 3.1.3.31, 3.1.3.5 | HCBAA847_0548 | -
IMP 1,2-hydrolase (decyclizing) | IMP(2-) + H2O <=> 5-formamido-1-(5-phospho-D-ribosyl)imidazole-4-carboxamide(2-) | intracellular | 2.1.2.3, 3.5.4.10 | HCBAA847_1708 | -
10-Formyltetrahydrofolate:5'-phosphoribosyl-5-amino-4-imidazolecarboxamide formyltransferase | 10-formyltetrahydrofolate(2-) + 5-amino-1-(5-phospho-D-ribosyl)imidazole-4-carboxamide(2-) <=> 5-formamido-1-(5-phospho-D-ribosyl)imidazole-4-carboxamide(2-) + (6S)-5,6,7,8-tetrahydrofolate | intracellular | 2.1.2.3 | HCBAA847_1708 or HCBAA847_1701 | -
5-formaminoimidazole-4-carboxamide-1-beta-D-ribofuranosyl 5'-monophosphate synthetase | ATP + 5-amino-1-(5-phospho-D-ribosyl)imidazole-4-carboxamide(2-) + formate <=> 5-formamido-1-(5-phospho-D-ribosyl)imidazole-4-carboxamide(2-) + ADP + phosphate | intracellular | 6.3.4.- | HCBAA847_1708 | -
10-Formyltetrahydrofolate:5'-phosphoribosylglycinamide formyltransferase | H(+) + N(2)-formyl-N(1)-(5-phospho-D-ribosyl)glycinamide(2-) + (6S)-5,6,7,8-tetrahydrofolate <=> 10-formyltetrahydrofolate(2-) + N(1)-(5-phospho-D-ribosyl)glycinamide(1-) | intracellular | 2.1.2.2 | HCBAA847_1701 or HCBAA847_1708 | -
5-Phospho-D-ribosylamine:glycine ligase (ADP-forming) | H(+) + N(1)-(5-phospho-D-ribosyl)glycinamide(1-) + ADP + phosphate <=> glycine + ATP + 5-phosphonato-D-ribosylaminium(1-) | intracellular | 6.3.4.13 | HCBAA847_0339 | -
GTP diphosphohydrolase (diphosphate-forming) | H2O + GTP <=> H(+) + diphosphate(3-) + GMP(3-) | intracellular | 3.5.4.25, 3.6.1.19, 3.6.1.55, 3.6.1.8, 3.6.1.9 | HCBAA847_1040 | -
Guanosine 5'-monophosphate phosphohydrolase | guanosine + phosphate <=> GMP(3-) + H2O | intracellular | 3.1.3.1, 3.1.3.2, 3.1.3.25, 3.1.3.31, 3.1.3.5, 3.1.3.6, 3.6.1.11 | HCBAA847_0548 | -
GMP:diphosphate 5-phospho-alpha-D-ribosyltransferase | guanine + 5-phosphoribosyl diphosphate <=> diphosphate(3-) + GMP(3-) | intracellular | 2.4.2.22, 2.4.2.7, 2.4.2.8 | HCBAA847_0723 | -
XTP pyrophosphohydrolase | H(+) + diphosphate(3-) + 5'-xanthylate(2-) <=> XTP(3-) + H2O | intracellular | 3.6.1.-, 3.6.1.19 | HCBAA847_1040 | -
2'-Deoxyinosine-5'-triphosphate pyrophosphohydrolase | dITP + H2O <=> H(+) + diphosphate(3-) + dIMP | intracellular | 3.6.1.-, 3.6.1.19 | HCBAA847_1040 | -
1-(5'-Phosphoribosyl)-5-amino-4-imidazolecarboxamide:pyrophosphate phosphoribosyltransferase | 5-phosphoribosyl diphosphate + 5-amino-4-imidazolecarboxyamide <=> diphosphate(3-) + 5-amino-1-(5-phospho-D-ribosyl)imidazole-4-carboxamide(2-) | intracellular | 2.4.2.7 | HCBAA847_0723 | -
1-(5'-Phosphoribosyl)-5-amino-4-(N-succinocarboxamide)-imidazole AMP-lyase | (2S)-2-[5-amino-1-(5-O-phosphonato-beta-D-ribosyl)imidazole-4-carboxamido]succinate <=> 5-amino-1-(5-phospho-D-ribosyl)imidazole-4-carboxamide(2-) + fumarate(2-) | intracellular | 4.3.2.2 | HCBAA847_0478 | -
Xanthosine 5'-phosphate phosphohydrolase | H2O + 5'-xanthylate(2-) <=> xanthosine + phosphate | intracellular | 3.1.3.5 | HCBAA847_0548 | -
1-(5-Phosphoribosyl)-5-amino-4-carboxyimidazole:L-aspartate ligase (ADP-forming) | H(+) + (2S)-2-[5-amino-1-(5-O-phosphonato-beta-D-ribosyl)imidazole-4-carboxamido]succinate + ADP + phosphate <=> ATP + L-aspartate(1-) + 5-amino-1-(5-phosphonato-D-ribosyl)imidazole-4-carboxylate | intracellular | 6.3.2.6 | HCBAA847_1246 | -
5-carboxyamino-1-(5-phospho-D-ribosyl)imidazole carboxymutase | 5-amino-1-(5-phosphonato-D-ribosyl)imidazole-4-carboxylate <=> 5-carboxylatoamino-1-(5-O-phosphonato-D-ribosyl)imidazole(3-) | intracellular | 5.4.99.18 | HCBAA847_0421 | -
ATP:ADP phosphatransferase | ATP + ADP <=> ATP + ADP | intracellular | 2.4.2.12, 2.7.4.6, 3.6.4.10 | HCBAA847_2092 | -
ATP:AMP phosphotransferase | AMP + ATP <=> 2 ADP | intracellular | 2.7.4.3 | HCBAA847_0987 | -
ATP:IDP phosphotransferase | H(+) + ATP + IDP <=> ITP(3-) + ADP | intracellular | 2.7.4.6 | HCBAA847_2092 | -
guanosine 3'-diphosphate 5'-triphosphate 5'-phosphohydrolase | 2 H(+) + guanosine 3',5'-bis(diphosphate) + phosphate <=> H(+) + guanosine 3'-diphosphate 5'-triphosphate + H2O | intracellular | 3.6.1.11, 3.6.1.40 | HCBAA847_0135 | -
ATP:GTP 3'-diphosphotransferase | H(+) + AMP + guanosine 3'-diphosphate 5'-triphosphate <=> ATP + GTP | intracellular | 2.7.6.5 | HCBAA847_0369 | -
ATP:dIDP phosphotransferase | dIDP + ATP <=> dITP + ADP | intracellular | 2.7.4.6 | HCBAA847_2092 | -
ATP:adenosine 5'-phosphotransferase | H(+) + AMP + ADP <=> adenosine + ATP | intracellular | 2.7.1.20, 2.7.1.74 | HCBAA847_0548 | -
Adenosine 5'-monophosphate phosphohydrolase | adenosine + phosphate <=> AMP + H2O | intracellular | 3.1.3.1, 3.1.3.2, 3.1.3.31, 3.1.3.5, 3.1.3.6, 3.6.1.11, 3.6.1.5, 3.6.1.9 | HCBAA847_0548 | -